Plant polysaccharide degradation in Capnocytophaga ochracea DSM 7271
Subsystem of AGORA 1.03 Capnocytophaga ochracea DSM 7271, a genome-scale metabolic model of Capnocytophaga ochracea DSM 7271. It holds 5 reactions and 2 genes.

reaction | equation | compartment | EC | gene rule | PMID
alpha-dextrin endo-1,6-alpha-glucosidase/ pullulanase | Dextran 40, 1,6-alpha-D-Glucan + 40 H2O => 40 Maltose | extracellular space | - | - | -
Inulin degradation by beta-2->1-fructanase | 29 H2O + Chicory inulin, 30 monosaccharide units (29 fru, 1 glc) on average => 29 D-Fructose + D-glucose | cytosol | - | - | -
raffinose hydrolyzing enzyme | H2O + Raffinose => D-Fructose + Melibiose | cytosol | 3.2.1.26 | g.1959.peg.1063 | -
a-galactosidase (melibiose) | H2O + Melibiose => D-Galactose + D-glucose | cytosol | 3.2.1.22 | - | -
sucrose hydrolyzing enzyme | H2O + Sucrose => D-Fructose + D-glucose | cytosol | 2.4.1.10, 2.4.1.4, 2.4.1.9 | g.1959.peg.1843 | -

Genes: g.1959.peg.1063, g.1959.peg.1843